Transport, extracellular in Yarrowia lipolytica CLIB122
Subsystem of iYali4_cobra (edkerk/YarrowiaLipolytica-GEM), a genome-scale metabolic model of Yarrowia lipolytica CLIB122. It holds 143 reactions and 146 genes.

1. (R)-mevalonate transport (1096)
   (R)-mevalonate [extracellular] <=> (R)-mevalonate [cytoplasm]

2. (R,R)-butanediol transport (1097)
   (R,R)-2,3-butanediol [cytoplasm] <=> (R,R)-2,3-butanediol [extracellular]

3. 4-aminobutyrate transport (1101)
   H+ [extracellular] + gamma-aminobutyrate [extracellular] => H+ [cytoplasm] + gamma-aminobutyrate [cytoplasm]
   Genes: YALI0B09537g or YALI0D15422g or YALI0A03135g or YALI0A07579g or YALI0A19558g or YALI0D00495g or YALI0D17688g or YALI0E07205g or YALI0F01078g

4. 5-aminolevulinate transport (1102)
   H+ [extracellular] + 5-aminolevulinate [extracellular] => H+ [cytoplasm] + 5-aminolevulinate [cytoplasm]
   Genes: YALI0A03135g or YALI0A07579g or YALI0A19558g or YALI0D00495g or YALI0D17688g or YALI0E07205g or YALI0F01078g

5. 5-formyltetrahydrofolic acid transport (1103)
   5-formyltetrahydrofolic acid [extracellular] <=> 5-formyltetrahydrofolic acid [cytoplasm]

6. 8-Amino-7-oxononanoate transport (1104)
   H+ [extracellular] + 8-amino-7-oxononanoate [extracellular] <=> H+ [cytoplasm] + 8-amino-7-oxononanoate [cytoplasm]
   Genes: YALI0F01078g or YALI0A19558g or YALI0E07205g or YALI0D17688g or YALI0A03135g or YALI0D00495g or YALI0E18139g or YALI0A07579g

7. acetate transport (1106)
   acetate [cytoplasm] <=> acetate [extracellular]
   Genes: YALI0C23298g or YALI0E12837g or YALI0E27291g or YALI0F13145g or YALI0F16225g

8. adenine transport (1108)
   H+ [extracellular] + adenine [extracellular] => H+ [cytoplasm] + adenine [cytoplasm]
   Genes: YALI0D07392g or YALI0F30569g

9. adenosine transport (1109)
   H+ [extracellular] + adenosine [extracellular] => H+ [cytoplasm] + adenosine [cytoplasm]
   Genes: YALI0C23342g

10. allantoate uniport (1113)
   allantoate [extracellular] => allantoate [cytoplasm]
   Genes: YALI0C13574g or YALI0C16907g or YALI0D05819g or YALI0D13970g or YALI0F16423g

11. allantoin uniport (1114)
   allantoin [extracellular] => allantoin [cytoplasm]
   Genes: YALI0D05621g

12. ammonia transport (1115)
   ammonium [extracellular] <=> ammonium [cytoplasm]
   Genes: YALI0E27203g or YALI0F12925g or YALI0C23617g or YALI0A19228g or YALI0F16896g or YALI0A02244g or YALI0B13794g

13. biotin uptake (1119)
   H+ [extracellular] + biotin [extracellular] => H+ [cytoplasm] + biotin [cytoplasm]
   Genes: YALI0C00627g or YALI0C17281g or YALI0C17303g

14. choline transport (1125)
   H+ [extracellular] + choline [extracellular] => H+ [cytoplasm] + choline [cytoplasm]
   Genes: YALI0A18183g

15. cytidine transport (1132)
   H+ [extracellular] + cytidine [extracellular] => H+ [cytoplasm] + cytidine [cytoplasm]
   Genes: YALI0C23342g

16. cytosine transport (1133)
   H+ [extracellular] + cytosine [extracellular] => H+ [cytoplasm] + cytosine [cytoplasm]
   Genes: YALI0D07392g or YALI0F30569g

17. D-fructose transport (1134)
   H+ [extracellular] + D-fructose [extracellular] => H+ [cytoplasm] + D-fructose [cytoplasm]
   Genes: YALI0F19184g

18. D-galactose transport (1135)
   H+ [extracellular] + D-galactose [extracellular] => H+ [cytoplasm] + D-galactose [cytoplasm]
   Genes: YALI0D00132g or YALI0D01111g or YALI0D18876g or YALI0B01342g or YALI0E23287g or YALI0B00396g or YALI0A01958g or YALI0A08998g or YALI0F23903g or YALI0C16522g or YALI0C06424g or YALI0D00363g or YALI0F06776g or YALI0F19184g or YALI0E20427g or YALI0A14212g or YALI0F25553g or YALI0C04730g or YALI0F18084g or YALI0B06391g or YALI0B21230g or YALI0C08943g or YALI0B17138g

19. D-lactate transport (1136)
   H+ [extracellular] + (R)-lactate [extracellular] <=> (R)-lactate [cytoplasm] + H+ [cytoplasm]
   Genes: YALI0C15488g or YALI0C21406g or YALI0D20108g or YALI0D24607g

20. D-mannose transport (1139)
   H+ [extracellular] + D-mannose [extracellular] => H+ [cytoplasm] + D-mannose [cytoplasm]
   Genes: YALI0F19184g

21. episterol transport (1146)
   episterol [extracellular] <=> episterol [cytoplasm]
   Genes: YALI0E14729g or YALI0F17996g or YALI0D25828g or YALI0B02544g or YALI0C20265g or YALI0B12980g

22. ergosterol transport (1147)
   ergosterol [extracellular] <=> ergosterol [cytoplasm]
   Genes: YALI0E14729g or YALI0F17996g or YALI0D25828g or YALI0B02544g or YALI0C20265g or YALI0B12980g

23. ethanolamine transport (1149)
   ethanolamine [extracellular] <=> ethanolamine [cytoplasm]

24. fecosterol transport (1161)
   fecosterol [extracellular] <=> fecosterol [cytoplasm]
   Genes: YALI0B02544g or YALI0F17996g or YALI0B12980g or YALI0C20265g or YALI0E14729g

25. folic acid transport (1164)
   folate [extracellular] <=> folate [cytoplasm]

26. glucose transport (1166)
   D-glucose [extracellular] => D-glucose [cytoplasm]
   Genes: YALI0D01111g or YALI0D18876g or YALI0D00132g or YALI0B01342g or YALI0E23287g or YALI0B00396g or YALI0A01958g or YALI0A08998g or YALI0F23903g or YALI0C16522g or YALI0C06424g or YALI0D00363g or YALI0F06776g or YALI0F19184g or YALI0E20427g or YALI0A14212g or YALI0F25553g or YALI0C04730g or YALI0F18084g or YALI0B06391g or YALI0B21230g or YALI0C08943g or YALI0B17138g

27. glutathione transport (1167)
   glutathione [extracellular] => glutathione [cytoplasm]
   Genes: YALI0C22616g

28. glycero-3-phospho-1-inositol transport (1169)
   1-(sn-glycero-3-phospho)-1D-myo-inositol [extracellular] <=> 1-(sn-glycero-3-phospho)-1D-myo-inositol [cytoplasm]
   Genes: YALI0D08382g

29. glycero-3-phosphocholine transport (1170)
   sn-glycero-3-phosphocholine [extracellular] <=> sn-glycero-3-phosphocholine [cytoplasm]
   Genes: YALI0D08382g

30. glycine transport (1173)
   H+ [extracellular] + L-glycine [extracellular] <=> H+ [cytoplasm] + L-glycine [cytoplasm]
   Genes: YALI0B16522g or YALI0B19492g or YALI0B19800g or YALI0C09889g or YALI0C17237g or YALI0E10219g or YALI0F19866g or YALI0C00451g or YALI0D15422g or YALI0B09537g

31. guanine transport (1176)
   H+ [extracellular] + guanine [extracellular] <=> H+ [cytoplasm] + guanine [cytoplasm]
   Genes: YALI0D07392g or YALI0F30569g

32. inositol transport (1177)
   H+ [extracellular] + myo-inositol [extracellular] => H+ [cytoplasm] + myo-inositol [cytoplasm]
   Genes: YALI0F23903g

33. isoamyl acetate transport (1180)
   isoamyl acetate [cytoplasm] => isoamyl acetate [extracellular]

34. L-alanine transport (1183)
   H+ [extracellular] + L-alanine [extracellular] <=> H+ [cytoplasm] + L-alanine [cytoplasm]
   Genes: YALI0B16522g or YALI0B19492g or YALI0B19800g or YALI0C09889g or YALI0C17237g or YALI0E10219g or YALI0F19866g or YALI0B09537g or YALI0D15422g or YALI0C00451g

35. L-arganine transport (1184)
   H+ [extracellular] + L-arginine [extracellular] <=> H+ [cytoplasm] + L-arginine [cytoplasm]
   Genes: YALI0B16522g or YALI0B19492g or YALI0B19800g or YALI0C09889g or YALI0C17237g or YALI0E10219g or YALI0F19866g or YALI0B19338g or YALI0C00451g

36. L-asparagine transport (1186)
   H+ [extracellular] + L-asparagine [extracellular] <=> H+ [cytoplasm] + L-asparagine [cytoplasm]
   Genes: YALI0B16522g or YALI0B19492g or YALI0B19800g or YALI0C09889g or YALI0C17237g or YALI0E10219g or YALI0F19866g or YALI0C00451g or YALI0D15422g or YALI0E20713g

37. L-aspartate transport (1190)
   H+ [extracellular] + L-aspartate [extracellular] <=> H+ [cytoplasm] + L-aspartate [cytoplasm]
   Genes: YALI0B16522g or YALI0B19492g or YALI0B19800g or YALI0C09889g or YALI0C17237g or YALI0E10219g or YALI0F19866g

38. L-carnitine transport (1191)
   (R)-carnitine [extracellular] <=> (R)-carnitine [cytoplasm]
   Genes: YALI0C07678g

39. L-cystine transport (1192)
   H+ [extracellular] + L-cysteine [extracellular] <=> H+ [cytoplasm] + L-cysteine [cytoplasm]
   Genes: YALI0B16522g or YALI0B19492g or YALI0B19800g or YALI0C09889g or YALI0C17237g or YALI0E10219g or YALI0F19866g or YALI0E20713g or YALI0C00451g or YALI0D15422g

40. L-glutamate transport (1196)
   H+ [extracellular] + L-glutamate [extracellular] <=> H+ [cytoplasm] + L-glutamate [cytoplasm]
   Genes: YALI0B16522g or YALI0B19492g or YALI0B19800g or YALI0C09889g or YALI0C17237g or YALI0E10219g or YALI0F19866g or YALI0C00451g or YALI0D15422g

41. L-glutamine transport (1199)
   H+ [extracellular] + L-glutamine [extracellular] <=> H+ [cytoplasm] + L-glutamine [cytoplasm]
   Genes: YALI0B16522g or YALI0B19492g or YALI0B19800g or YALI0C09889g or YALI0C17237g or YALI0E10219g or YALI0F19866g

42. L-histidine transport (1201)
   H+ [extracellular] + L-histidine [extracellular] <=> H+ [cytoplasm] + L-histidine [cytoplasm]
   Genes: YALI0B16522g or YALI0B19492g or YALI0B19800g or YALI0C09889g or YALI0C17237g or YALI0E10219g or YALI0F19866g

43. L-isoleucine transport (1205)
   H+ [extracellular] + L-isoleucine [extracellular] <=> H+ [cytoplasm] + L-isoleucine [cytoplasm]
   Genes: YALI0B16522g or YALI0B19800g or YALI0B19492g or YALI0C09889g or YALI0C17237g or YALI0E10219g or YALI0F19866g

44. L-lactate transport (1207)
   H+ [extracellular] + (S)-lactate [extracellular] => (S)-lactate [cytoplasm] + H+ [cytoplasm]
   Genes: YALI0C15488g or YALI0C21406g or YALI0D20108g or YALI0D24607g

45. L-leucine transport (1211)
   H+ [extracellular] + L-leucine [extracellular] <=> H+ [cytoplasm] + L-leucine [cytoplasm]
   Genes: YALI0B16522g or YALI0B19492g or YALI0B19800g or YALI0C09889g or YALI0C17237g or YALI0E10219g or YALI0F19866g

46. L-lysine transport (1213)
   H+ [extracellular] + L-lysine [extracellular] <=> H+ [cytoplasm] + L-lysine [cytoplasm]
   Genes: YALI0B09537g or YALI0B19338g or YALI0B16522g or YALI0B19492g or YALI0B19800g or YALI0C09889g or YALI0C17237g or YALI0E10219g or YALI0F19866g

47. L-methionine transport (1214)
   H+ [extracellular] + L-methionine [extracellular] <=> H+ [cytoplasm] + L-methionine [cytoplasm]
   Genes: YALI0F25795g or YALI0C00451g or YALI0E10219g or YALI0D16137g or YALI0F07018g or YALI0B16522g or YALI0C07678g or YALI0B09537g or YALI0D09295g or YALI0F01254g or YALI0C17237g or YALI0F19866g or YALI0E20713g or YALI0C09889g or YALI0B19338g or YALI0B20064g or YALI0B19492g or YALI0B19800g or YALI0D15422g

48. L-phenylalanine transport (1215)
   H+ [extracellular] + L-phenylalanine [extracellular] <=> H+ [cytoplasm] + L-phenylalanine [cytoplasm]
   Genes: YALI0B16522g or YALI0B19800g or YALI0B19492g or YALI0C09889g or YALI0C17237g or YALI0E10219g or YALI0F19866g

49. L-proline transport (1216)
   H+ [extracellular] + L-proline [extracellular] <=> H+ [cytoplasm] + L-proline [cytoplasm]
   Genes: YALI0B16522g or YALI0B19492g or YALI0B19800g or YALI0C09889g or YALI0C17237g or YALI0E10219g or YALI0F19866g or YALI0B09537g or YALI0D15422g

50. L-serine transport (1217)
   H+ [extracellular] + L-serine [extracellular] <=> H+ [cytoplasm] + L-serine [cytoplasm]
   Genes: YALI0B16522g or YALI0B19492g or YALI0B19800g or YALI0C09889g or YALI0C17237g or YALI0E10219g or YALI0F19866g or YALI0E20713g or YALI0C00451g or YALI0D15422g

51. L-threonine transport (1218)
   H+ [extracellular] + L-threonine [extracellular] <=> H+ [cytoplasm] + L-threonine [cytoplasm]
   Genes: YALI0B16522g or YALI0B19800g or YALI0B19492g or YALI0C09889g or YALI0C17237g or YALI0E10219g or YALI0F19866g

52. L-tryptophan transport (1219)
   H+ [extracellular] + L-tryptophan [extracellular] <=> H+ [cytoplasm] + L-tryptophan [cytoplasm]
   Genes: YALI0B16522g or YALI0B19492g or YALI0B19800g or YALI0C09889g or YALI0C17237g or YALI0E10219g or YALI0F19866g

53. L-tyrosine transport (1223)
   H+ [extracellular] + L-tyrosine [extracellular] <=> H+ [cytoplasm] + L-tyrosine [cytoplasm]
   Genes: YALI0B16522g or YALI0B19492g or YALI0B19800g or YALI0C09889g or YALI0C17237g or YALI0E10219g or YALI0F19866g

54. L-valine transport (1224)
   H+ [extracellular] + L-valine [extracellular] <=> H+ [cytoplasm] + L-valine [cytoplasm]
   Genes: YALI0B16522g or YALI0B19800g or YALI0B19492g or YALI0C09889g or YALI0C17237g or YALI0E10219g or YALI0F19866g

55. lanosterol transport (1225)
   lanosterol [extracellular] <=> lanosterol [cytoplasm]
   Genes: YALI0E14729g or YALI0F17996g or YALI0D25828g or YALI0B02544g or YALI0C20265g or YALI0B12980g

56. nicotinate transport (1235)
   nicotinate [extracellular] <=> nicotinate [cytoplasm]
   Genes: YALI0F21109g or YALI0E27247g or YALI0F19536g or YALI0C08569g or YALI0D10043g or YALI0F28193g or YALI0E20273g or YALI0D12100g or YALI0C02783g or YALI0E20471g or YALI0F05984g or YALI0F28369g

57. orntithine transport (1238)
   H+ [extracellular] + ornithine [extracellular] <=> H+ [cytoplasm] + ornithine [cytoplasm]
   Genes: YALI0B16522g or YALI0B19492g or YALI0B19800g or YALI0C09889g or YALI0C17237g or YALI0E10219g or YALI0F19866g or YALI0B19338g or YALI0C00451g

58. pantothenate transport (1241)
   H+ [extracellular] + (R)-pantothenate [extracellular] <=> H+ [cytoplasm] + (R)-pantothenate [cytoplasm]
   Genes: YALI0F06842g

59. phosphate transport (1244)
   phosphate [extracellular] + H+ [extracellular] <=> H+ [cytoplasm] + phosphate [cytoplasm]
   Genes: YALI0E23859g or YALI0E31064g or YALI0D08382g or YALI0A15125g or YALI0A21307g

60. potassium transport (1249)
   H+ [extracellular] + potassium [extracellular] <=> H+ [cytoplasm] + potassium [cytoplasm]
   Genes: YALI0B17864g

61. putrescine transport (1251)
   H+ [cytoplasm] + putrescine [extracellular] <=> H+ [extracellular] + putrescine [cytoplasm]
   Genes: YALI0A07447g or YALI0F03751g or YALI0C04477g or YALI0F07062g or YALI0E10483g or YALI0B17776g or YALI0D20834g or YALI0D17974g or YALI0F13981g or YALI0F29711g or YALI0A11605g or YALI0E27159g or YALI0C07722g or YALI0D24651g or YALI0A00528g or YALI0C10670g or YALI0F03795g or YALI0B08448g or YALI0D22000g or YALI0C00847g or YALI0B21142g or YALI0A17534g or YALI0D20064g or YALI0C17105g or YALI0E21241g or YALI0A18920g or YALI0A15576g or YALI0F13739g or YALI0F25597g or YALI0F08063g or YALI0F02959g or YALI0C04499g

62. pyruvate transport (1254)
   H+ [extracellular] + pyruvate [extracellular] <=> pyruvate [cytoplasm] + H+ [cytoplasm]
   Genes: YALI0C15488g or YALI0C21406g or YALI0D20108g or YALI0D24607g

63. S-adenosyl-L-methionine transport (1255)
   H+ [extracellular] + S-adenosyl-L-methionine [extracellular] => H+ [cytoplasm] + S-adenosyl-L-methionine [cytoplasm]
   Genes: YALI0B16522g or YALI0B19492g or YALI0B19800g or YALI0C09889g or YALI0C17237g or YALI0E10219g or YALI0F19866g

64. S-methylmethionine permease (1257)
   H+ [extracellular] + S-methyl-L-methionine [extracellular] => H+ [cytoplasm] + S-methyl-L-methionine [cytoplasm]
   Genes: YALI0B16522g or YALI0B19800g or YALI0C09889g

65. sodium proton antiporter (1258)
   H+ [extracellular] + sodium [cytoplasm] <=> H+ [cytoplasm] + sodium [extracellular]
   Genes: YALI0C00759g or YALI0E02156g

66. spermidine transport (1260)
   H+ [cytoplasm] + spermidine [extracellular] <=> H+ [extracellular] + spermidine [cytoplasm]
   Genes: YALI0A07447g or YALI0F03751g or YALI0C15807g or YALI0B04202g or YALI0E10219g or YALI0C00451g or YALI0C07678g or YALI0B09537g or YALI0D09295g or YALI0F01254g or YALI0E20713g or YALI0B19338g or YALI0B20064g or YALI0D15422g or YALI0B16522g or YALI0B19492g or YALI0F19866g or YALI0C09889g or YALI0B19800g or YALI0C17237g or YALI0C04477g or YALI0F07062g or YALI0E10483g or YALI0B17776g or YALI0D20834g or YALI0D17974g or YALI0F13981g or YALI0F29711g or YALI0A11605g or YALI0E27159g or YALI0C07722g or YALI0D24651g or YALI0A00528g or YALI0C10670g or YALI0F03795g or YALI0B08448g or YALI0D22000g or YALI0C00847g or YALI0B21142g or YALI0A17534g or YALI0D20064g or YALI0C17105g or YALI0E21241g or YALI0A18920g or YALI0A15576g or YALI0F13739g or YALI0F25597g or YALI0F08063g or YALI0F02959g or YALI0C04499g

67. spermine transport (1262)
   H+ [cytoplasm] + spermine [extracellular] <=> H+ [extracellular] + spermine [cytoplasm]
   Genes: YALI0A07447g or YALI0F03751g or YALI0C04477g or YALI0F07062g or YALI0E10483g or YALI0B17776g or YALI0D20834g or YALI0D17974g or YALI0F13981g or YALI0F29711g or YALI0A11605g or YALI0E27159g or YALI0C07722g or YALI0D24651g or YALI0A00528g or YALI0C10670g or YALI0F03795g or YALI0B08448g or YALI0D22000g or YALI0C00847g or YALI0B21142g or YALI0A17534g or YALI0D20064g or YALI0C17105g or YALI0E21241g or YALI0A18920g or YALI0A15576g or YALI0F13739g or YALI0F25597g or YALI0F08063g or YALI0F02959g or YALI0C04499g

68. sulfate uniport (1266)
   sulphate [extracellular] => sulphate [cytoplasm]
   Genes: YALI0B17930g or YALI0B17930g

69. sulfite transport (1267)
   sulphite [cytoplasm] => sulphite [extracellular]
   Genes: YALI0E24167g

70. taurine transport (1268)
   taurine [cytoplasm] <=> taurine [extracellular]

71. thiamine transport (1270)
   H+ [extracellular] + thiamine [extracellular] => H+ [cytoplasm] + thiamine [cytoplasm]
   Genes: YALI0D19756g

72. uracil transport (1272)
   H+ [extracellular] + uracil [extracellular] => H+ [cytoplasm] + uracil [cytoplasm]
   Genes: YALI0D05621g

73. urea transport (1273)
   2 H+ [extracellular] + urea [extracellular] <=> 2 H+ [cytoplasm] + urea [cytoplasm]
   Genes: YALI0B04202g or YALI0C15807g

74. uridine transport (1274)
   H+ [extracellular] + uridine [extracellular] => H+ [cytoplasm] + uridine [cytoplasm]
   Genes: YALI0D05621g

75. water diffusion (1277)
   H2O [extracellular] <=> H2O [cytoplasm]
   Genes: YALI0F01210g

76. 2-isopropylmalate transport (1573)
   2-isopropylmalate [cytoplasm] <=> 2-isopropylmalate [extracellular]

77. 4-aminobenzoate transport (1605)
   4-aminobenzoate [cytoplasm] <=> 4-aminobenzoate [extracellular]

78. 7,8-diaminononanoate transport (1628)
   7,8-diaminononanoate [extracellular] <=> 7,8-diaminononanoate [cytoplasm]

79. acetaldehyde transport (1633)
   acetaldehyde [extracellular] <=> acetaldehyde [cytoplasm]

80. citrate transport (1686)
   citrate [extracellular] <=> citrate [cytoplasm]

81. CO2 transport (1697)
   CO2 [cytoplasm] <=> CO2 [extracellular]

82. D-arabinose transport (1707)
   D-arabinose [extracellular] <=> D-arabinose [cytoplasm]

83. D-glucosamine 6-phosphate uniport (1713)
   alpha-D-glucosamine 6-phosphate [extracellular] <=> alpha-D-glucosamine 6-phosphate [cytoplasm]

84. D-sorbitol transport (1717)
   D-glucitol [extracellular] <=> D-glucitol [cytoplasm]

85. D-xylose transport (1719)
   D-xylose [extracellular] <=> D-xylose [cytoplasm]

86. deoxyadenosine transport (1728)
   2'-deoxyadenosine [extracellular] => 2'-deoxyadenosine [cytoplasm]

87. deoxycytidine transport (1731)
   deoxycytidine [extracellular] => deoxycytidine [cytoplasm]

88. deoxyguanosine transport (1732)
   2'-deoxyguanosine [extracellular] => 2'-deoxyguanosine [cytoplasm]

89. deoxyinosine transport (1733)
   2'-deoxyinosine [extracellular] => 2'-deoxyinosine [cytoplasm]

90. deoxyuridine transport (1735)
   2'-deoxyuridine [extracellular] => 2'-deoxyuridine [cytoplasm]

91. dTTP uniport (1750)
   dTTP [extracellular] <=> dTTP [cytoplasm]

92. ethanol transport (1762)
   ethanol [cytoplasm] <=> ethanol [extracellular]

93. myristate (n-C14:0) transport (1777)
   myristate [extracellular] <=> myristate [cytoplasm]

94. formate transport (1795)
   formate [extracellular] <=> formate [cytoplasm]

95. formate transport (1796)
   fumarate [extracellular] <=> fumarate [cytoplasm]

96. glycoaldehyde transport (1813)
   glycolaldehyde [extracellular] <=> glycolaldehyde [cytoplasm]

97. glyoxylate transport (1816)
   glyoxylate [cytoplasm] <=> glyoxylate [extracellular]

98. guanosine transport (1823)
   guanosine [extracellular] => guanosine [cytoplasm]

99. H+ diffusion (1824)
   H+ [extracellular] <=> H+ [cytoplasm]

100. hexadecanoate (n-C16:0) transport (1835)
   palmitate [extracellular] <=> palmitate [cytoplasm]

101. hexadecenoate (n-C16:1) transport (1836)
   palmitoleate [extracellular] <=> palmitoleate [cytoplasm]

102. hypoxanthine transport (1842)
   hypoxanthine [extracellular] <=> hypoxanthine [cytoplasm]

103. inosine transport (1848)
   inosine [extracellular] => inosine [cytoplasm]

104. isoamyl alcohol transport (1863)
   isoamylol [cytoplasm] <=> isoamylol [extracellular]

105. L-arabinitol transport (1876)
   L-arabinitol [extracellular] <=> L-arabinitol [cytoplasm]

106. L-arabinoase transport (1877)
   L-arabinose [extracellular] <=> L-arabinose [cytoplasm]

107. L-homoserine transport (1895)
   L-homoserine [extracellular] <=> L-homoserine [cytoplasm]

108. L-malate transport (1901)
   (S)-malate [extracellular] <=> (S)-malate [cytoplasm]

109. alpha-ketoglutarate/malate transporter (1652)
   2-oxoglutarate [cytoplasm] + (S)-malate [extracellular] <=> (S)-malate [cytoplasm] + 2-oxoglutarate [extracellular]

110. 2-oxoglutarate transport (1588)
   2-oxoglutarate [extracellular] <=> 2-oxoglutarate [cytoplasm]

111. L-sorbitol transport (1908)
   L-glucitol [extracellular] <=> L-glucitol [cytoplasm]

112. L-sorbose transport (1910)
   L-sorbose [extracellular] <=> L-sorbose [cytoplasm]

113. NMN transport (1972)
   NMN [extracellular] => NMN [cytoplasm]

114. O2 transport (1979)
   oxygen [extracellular] <=> oxygen [cytoplasm]

115. octadecanoate (n-C18:0) transport (1981)
   stearate [extracellular] <=> stearate [cytoplasm]

116. oxaloacetate transport (1988)
   oxaloacetate [cytoplasm] <=> oxaloacetate [extracellular]

117. oxidized glutathione uniport (1990)
   glutathione disulfide [extracellular] => glutathione disulfide [cytoplasm]

118. PAP uniport (1998)
   adenosine 3',5'-bismonophosphate [extracellular] <=> adenosine 3',5'-bismonophosphate [cytoplasm]

119. riboflavin transport (2040)
   riboflavin [extracellular] => riboflavin [cytoplasm]

120. ribose transporter (2041)
   D-ribose [extracellular] => D-ribose [cytoplasm]

121. succinate transport (2057)
   succinate [extracellular] <=> succinate [cytoplasm]

122. thymidine transport (2075)
   thymidine [extracellular] => thymidine [cytoplasm]

123. trehalose transporter (2079)
   H+ [cytoplasm] + trehalose [cytoplasm] <=> H+ [extracellular] + trehalose [extracellular]

124. xanthine transport (2101)
   9H-xanthine [extracellular] <=> 9H-xanthine [cytoplasm]

125. xanthosine transport (2103)
   xanthosine [extracellular] => xanthosine [cytoplasm]

126. xylitol transport (2105)
   xylitol [extracellular] <=> xylitol [cytoplasm]

127. 14-demethyllanosterol transport (2136)
   14-demethyllanosterol [extracellular] <=> 14-demethyllanosterol [cytoplasm]

128. ergosta-5,7,22,24(28)-tetraen-3beta-ol transport (2139)
   ergosta-5,7,22,24(28)-tetraen-3beta-ol [extracellular] <=> ergosta-5,7,22,24(28)-tetraen-3beta-ol [cytoplasm]

129. octanoate (n-C8:0) transport (2184)
   octanoate [extracellular] <=> octanoate [cytoplasm]

130. decanoate (n-C10:0) transport (2185)
   decanoate [extracellular] <=> decanoate [cytoplasm]

131. laurate (n-C12:0) transport (2186)
   laurate [extracellular] <=> laurate [cytoplasm]

132. butyrate (n-C4:0) transport (2190)
   butyrate [extracellular] <=> butyrate [cytoplasm]

133. hexanoate (n-C6:0) transport (2191)
   hexanoate [extracellular] <=> hexanoate [cytoplasm]

134. octadecenoate (n-C18:1) transport (2192)
   oleate [extracellular] <=> oleate [cytoplasm]

135. decane transport e--c (yli0001)
   decane [extracellular] <=> decane [cytoplasm]
   Genes: YALI0B02544g or YALI0C20265g

136. hexadecane transport e--c (yli0002)
   hexadecane [extracellular] <=> hexadecane [cytoplasm]
   Genes: YALI0B02544g or YALI0C20265g

137. isocitrate transport (yli0015)
   isocitrate [extracellular] <=> isocitrate [cytoplasm]

138. octadecenoate (n-C18:1) transport (yli0016)
   linoleate [extracellular] <=> linoleate [cytoplasm]

139. dodecane transport e--c (yli0021)
   dodecane [extracellular] <=> dodecane [cytoplasm]
   Genes: YALI0B02544g or YALI0C20265g

140. erythritol transport extracellular (yli0041)
   erythritol [cytoplasm] <=> erythritol [extracellular]

141. mannitol transport extracellular (yli0043)
   D-mannitol [cytoplasm] <=> D-mannitol [extracellular]

142. glycerol transport (1171)
   H+ [extracellular] + glycerol [extracellular] => H+ [cytoplasm] + glycerol [cytoplasm]
   Genes: YALI0A08998g or YALI0D01111g or YALI0C04730g or YALI0F25553g or YALI0B17138g or YALI0C16522g

143. glycerol transport via channel (1172)
   glycerol [cytoplasm] => glycerol [extracellular]
   Genes: YALI0F00462g

Genes: YALI0B09537g, YALI0D15422g, YALI0A03135g, YALI0A07579g, YALI0A19558g, YALI0D00495g, YALI0D17688g, YALI0E07205g, YALI0F01078g, YALI0E18139g, YALI0C23298g, YALI0E12837g, YALI0E27291g, YALI0F13145g, YALI0F16225g, YALI0D07392g, YALI0F30569g, YALI0C23342g, YALI0C13574g, YALI0C16907g, YALI0D05819g, YALI0D13970g, YALI0F16423g, YALI0D05621g, YALI0E27203g, YALI0F12925g, YALI0C23617g, YALI0A19228g, YALI0F16896g, YALI0A02244g, YALI0B13794g, YALI0C00627g, YALI0C17281g, YALI0C17303g, YALI0A18183g, YALI0F19184g, YALI0D00132g, YALI0D01111g, YALI0D18876g, YALI0B01342g, YALI0E23287g, YALI0B00396g, YALI0A01958g, YALI0A08998g, YALI0F23903g, YALI0C16522g, YALI0C06424g, YALI0D00363g, YALI0F06776g, YALI0E20427g, YALI0A14212g, YALI0F25553g, YALI0C04730g, YALI0F18084g, YALI0B06391g, YALI0B21230g, YALI0C08943g, YALI0B17138g, YALI0C15488g, YALI0C21406g, YALI0D20108g, YALI0D24607g, YALI0E14729g, YALI0F17996g, YALI0D25828g, YALI0B02544g, YALI0C20265g, YALI0B12980g, YALI0C22616g, YALI0D08382g, YALI0F00462g, YALI0B16522g, YALI0B19492g, YALI0B19800g, YALI0C09889g, YALI0C17237g, YALI0E10219g, YALI0F19866g, YALI0C00451g, YALI0B19338g, YALI0E20713g, YALI0C07678g, YALI0F25795g, YALI0D16137g, YALI0F07018g, YALI0D09295g, YALI0F01254g, YALI0B20064g, YALI0F21109g, YALI0E27247g, YALI0F19536g, YALI0C08569g, YALI0D10043g, YALI0F28193g, YALI0E20273g, YALI0D12100g, YALI0C02783g, YALI0E20471g, YALI0F05984g, YALI0F28369g, YALI0F06842g, YALI0E23859g, YALI0E31064g, YALI0A15125g, YALI0A21307g, YALI0B17864g, YALI0A07447g, YALI0F03751g, YALI0C04477g, YALI0F07062g, YALI0E10483g, YALI0B17776g, YALI0D20834g, YALI0D17974g, YALI0F13981g, YALI0F29711g, YALI0A11605g, YALI0E27159g, YALI0C07722g, YALI0D24651g, YALI0A00528g, YALI0C10670g, YALI0F03795g, YALI0B08448g, YALI0D22000g, YALI0C00847g, YALI0B21142g, YALI0A17534g, YALI0D20064g, YALI0C17105g, YALI0E21241g, YALI0A18920g, YALI0A15576g, YALI0F13739g, YALI0F25597g, YALI0F08063g, YALI0F02959g, YALI0C04499g, YALI0C00759g, YALI0E02156g, YALI0C15807g, YALI0B04202g, YALI0B17930g, YALI0E24167g, YALI0D19756g, YALI0F01210g